BPE_RA9 (Devlin-Moyer/macaw): methylaspartate cycle
Organism: an organism or community that the file does not name
9 reactions and 13 genes.

- acetyl-CoA + glyoxylate + H2O => CoA + (S)-malate + H+ in the system. malate synthase A;malate synthase G (EC 2.3.3.9), encoded by BP3680.
- (S)-malate + NAD+ <=> NADH + oxaloacetate + H+ in the system. malate dehydrogenase;malate dehydrogenase (NAD);malate dehydrogenase (NAD-linked) (EC 1.1.1.37), encoded by BP2365.
- acetyl-CoA + oxaloacetate + H2O => citrate + CoA + H+ in the system. citrate synthase; (EC 2.3.3.16, 2.3.3.1), encoded by BP2358.
- citrate <=> cis-aconitate + H2O in the system. aconitase;citrate hydro-lyase (cis-aconitate-forming);aconitate hydratase;citrate dehydratase;Cytoplasmic aconitate hydratase, encoded by BP2014 or BP2021 or BP2369.
- cis-aconitate + H2O <=> D-threo-isocitrate in the system. aconitate hydratase;D-threo-isocitrate hydro-lyase (cis-aconitate-forming);aconitase, encoded by BP2014 or BP2021.
- (S)-malate <=> fumarate + H2O in the system. fumarase;fumarase B;fumarate hydratase;fumarase C;;fumarase A (EC 4.2.1.2), encoded by BP0248.
- (2S, 3S)-3-methylaspartate <=> ammonium + mesaconate in the system. 3-methylaspartase;methylaspartate ammonia-lyase (EC 4.3.1.2), encoded by BP0806 or BP3177.
- mesaconate + succinyl-CoA => 2-methylfumaryl-CoA + succinate in the system. mesaconate:succinyl-CoA CoA transferase, encoded by BP1353 or BP3849. PMID 21252347.
- ATP + CoA + succinate <=> ADP + phosphate + succinyl-CoA in the system. succinyl-CoA synthetase;succinyl-CoA synthetase (ADP-forming);succinyl-CoA ligase;succinate-CoA ligase;Succinyl-CoA ligase (EC 6.2.1.5), encoded by BP2540 or BP2541.